Terpenoid backbone biosynthesis in Staphylococcus aureus M1068
Subsystem of AGORA2 Staphylococcus aureus M1068, a genome-scale metabolic model of Staphylococcus aureus M1068, version 2.01. It holds 8 reactions and 5 genes.

1. 1-deoxy-D-xylulose 5-phosphate synthase (DXPS), EC 4.1.3.37
   Glyceraldehyde 3-phosphate + proton + Pyruvate -> Carbon dioxide + 1-deoxy-D-xylulose 5-phosphate  (cytosol)

2. geranylgeranyltranstransferase (GGTT), EC 2.5.1.81
   2-trans,6-trans,10-trans-geranylgeranyl diphosphate(3-) + Isopentenyl diphosphate -> all-trans-Pentaprenyl diphosphate + Diphosphate  (cytosol)
   Genes: WW1_RS10780 or WW1_RS10790

3. trans-pentaprenyltranstransferase (PPTT), EC 2.5.1.90
   Isopentenyl diphosphate + all-trans-Pentaprenyl diphosphate -> all-trans-Hexaprenyl diphosphate + Diphosphate  (cytosol)
   Genes: WW1_RS10780 or WW1_RS10790

4. trans-hexaprenyltranstransferase (HEXTT), EC 2.5.1.30
   all-trans-Hexaprenyl diphosphate + Isopentenyl diphosphate -> all-trans-Heptaprenyl diphosphate + Diphosphate  (cytosol)
   Genes: WW1_RS10790 and WW1_RS10780

5. all-trans-Heptaprenyltransferase (HETT), EC 2.5.1.90
   all-trans-Heptaprenyl diphosphate + Isopentenyl diphosphate -> all-trans-Octaprenyl diphosphate + Diphosphate  (cytosol)

6. 2-C-methyl-D-erythritol 4-phosphate cytidylyltransferase (MEPCT), EC 2.7.7.60
   2-C-methyl-D-erythritol 4-phosphate + CTP + proton -> 4-(cytidine 5-diphospho)-2-C-methyl-D-erythritol + Diphosphate  (cytosol)
   Genes: WW1_RS05040 or WW1_RS05020

7. 4-(cytidine 5-diphospho)-2-C-methyl-D-erythritol kinase (CDPMEK), EC 2.7.1.148
   4-(cytidine 5-diphospho)-2-C-methyl-D-erythritol + ATP -> 2-phospho-4-(cytidine 5-diphospho)-2-C-methyl-D-erythritol + ADP + proton  (cytosol)
   Genes: WW1_RS06115

8. prenyl transferase (PREN), EC 2.5.1.30
   Farnesyl diphosphate + 4 Isopentenyl diphosphate -> all-trans-Heptaprenyl diphosphate + 4 Diphosphate  (cytosol)